Aminosugar metabolism in Homo sapiens
Subsystem of matlab (sysbiolux/ISB705MetabolicNetworkModeling), a genome-scale metabolic model of Homo sapiens. It holds 20 reactions and 25 genes.

- ATP + N-Acetylgalactosamine → Hydrogen Ion + ADP + N-Acetyl-D-galactosamine 1-phosphate in the cytosol. N-Acetylgalactosamine Kinase (EC 2.7.1.157, 2.7.1.162), no gene assigned. KEGG R08967; MetaNetX MNXR95241.
- Hydrogen Ion + N-Acetyl-D-galactosamine 1-phosphate + Uridine triphosphate → Pyrophosphate + Uridine diphosphate-N-acetylgalactosamine in the cytosol. UDP-N-Acetylgalactosamine Diphosphorylase (EC 2.7.7.83), no gene assigned. KEGG R10183; MetaNetX MNXR105031.
- Uridine diphosphate-N-acetylglucosamine ⇌ Uridine diphosphate-N-acetylgalactosamine in the cytosol. UDP-N-Acetylglucosamine 4-Epimerase (EC 5.1.3.7), encoded by GALE or GALE. MetaNetX MNXR55978.
- Hydrogen Ion + NADH + GDP-4-Dehydro-6-deoxy-D-mannose → NAD + GDP-L-fucose in the cytosol. "GDP-L-Fucose:NADP+ 4-Oxidoreductase (3, 5-Epimerizing)" (EC 1.1.1.271), encoded by GFUS. MetaNetX MNXR105384.
- Hydrogen Ion + N-Acetyl-glucosamine 1-phosphate + Uridine triphosphate → Pyrophosphate + Uridine diphosphate-N-acetylglucosamine in the cytosol. UDP-N-Acetylglucosamine Diphosphorylase (EC 2.7.7.23), encoded by UAP1 or UAP1L1. MetaNetX MNXR105033.
- ATP + N-Acetyl-D-glucosamine → Hydrogen Ion + ADP + N-Acetyl-D-Glucosamine 6-Phosphate in the cytosol. N-Acetylglucosamine Kinase (EC 2.7.1.59), encoded by NAGK. KEGG R01201; MetaNetX MNXR95249.
- N-Acetyl-D-Glucosamine 6-Phosphate ⇌ N-Acetyl-glucosamine 1-phosphate in the cytosol. Phosphoacetylglucosamine Mutase (EC 5.4.2.3), encoded by PGM3. MetaNetX MNXR95250.
- H2O + N-Acetyl-D-Glucosamine 6-Phosphate → Glucosamine 6-phosphate + Acetic acid in the cytosol. N-Acetylglucosamine-6-Phosphate Deacetylase (EC 3.5.1.25), encoded by AMDHD2. KEGG R02059; MetaNetX MNXR95528.
- Acetyl-CoA + Glucosamine 6-phosphate → Hydrogen Ion + CoA + N-Acetyl-D-Glucosamine 6-Phosphate in the cytosol. N-Acetylglucosamine-6-Phosphate Synthase (EC 2.3.1.4), encoded by GNPNAT1. MetaNetX MNXR81464.
- H2O + Glucosamine 6-phosphate → Ammonia + Fructose 6-phosphate in the cytosol. Glucosamine-6-Phosphate Deaminase (EC 3.5.99.6), encoded by GNPDA2 or GNPDA1. KEGG R00765; MetaNetX MNXR99905.
- L-Glutamine + Fructose 6-phosphate → L-Glutamic acid + Glucosamine 6-phosphate in the cytosol. Glutamine-Fructose-6-Phosphate Transaminase (EC 2.6.1.16), encoded by GFPT1 or GFPT2. MetaNetX MNXR100107.
- Deoxyadenosine triphosphate + Glucosamine → Hydrogen Ion + Glucosamine 6-phosphate + dADP in the cytosol. Hexokinase (EC 2.7.1.1), encoded by HK1 or HK2 or HK3. KEGG R01965; MetaNetX MNXR105331.
- N-Acetyl-D-glucosamine ⇌ N-Acetylmannosamine in the cytosol. N-Acetylglucosamine 2-Epimerase (EC 5.1.3.8), encoded by RENBP. KEGG R01207; MetaNetX MNXR95247.
- ATP + N-Acetylmannosamine → Hydrogen Ion + ADP + N-Acetyl-D-mannosamine 6-phosphate in the cytosol. N-Acetyl-D-Mannosamine Kinase (EC 2.7.1.60), encoded by GNE or NAGK. KEGG R02705; MetaNetX MNXR95805.
- H2O + N-Acetyl-D-mannosamine 6-phosphate + Phosphoenolpyruvic acid → Phosphate + N-Acetylneuraminic acid 9-phosphate in the cytosol. N-Acetylneuraminate 9-Phosphate Pyruvate-Lyase (Pyruvate-Phosphorylating) (EC 2.5.1.57), encoded by NANS. MetaNetX MNXR95288.
- H2O + N-Acetylneuraminic acid 9-phosphate → Phosphate + N-Acetylneuraminic acid in the cytosol. N-Acetylneuraminate 9-Phosphate Phosphohydrolase (EC 3.1.3.29), encoded by NANP or ACP5 or ACP6. MetaNetX MNXR95290.
- N-Acetylneuraminic acid + Cytidine triphosphate → Pyrophosphate + Cytidine monophosphate N-acetylneuraminic acid in the cytosol. CMP Sialic Acid Synthase (EC 2.7.7.43), encoded by CMAS. MetaNetX MNXR68555.
- Hydrogen Ion + Uridine diphosphate glucuronic acid → CO2 + UDP-D-Xylose in the endoplasmic reticulum. UDP-D-Glucuronate Carboxy-Lyase (UDP-D-Xylose-Forming) (EC 4.1.1.35), encoded by UXS1. KEGG R01384.
- N-Acetylgalactosamine + Inosine triphosphate → Hydrogen Ion + N-Acetyl-D-galactosamine 1-phosphate + IDP in the cytosol. N-Acetylgalactosamine Kinase (ITP), no gene assigned. MetaNetX MNXR95242.
- ATP + Glucosamine → Hydrogen Ion + ADP + Glucosamine 6-phosphate in the cytosol. Hexokinase (D-Glucosamine:ATP) (EC 2.7.1.1, 2.7.1.8), encoded by GCK or HK2 or HK1 or GCK or HKDC1 or HK1 or GCK or HK1 or HK1 or HK3 or HK1. KEGG R01961; MetaNetX MNXR100613.

Genes: GNPNAT1, NAGK, PGM3, NANS, NANP, ACP5, ACP6, CMAS, HK1, HK2, HK3, GFUS, GFPT1, GFPT2, GALE, UAP1, UAP1L1, AMDHD2, GNE, GNPDA2, GNPDA1, RENBP, UXS1, GCK, HKDC1